Phenylalanine, tyrosine and tryptophan biosynthesis - Streptococcus suis D9 (serotype 7)
KEGG pathway ssq00400
Organism: Streptococcus suis D9 (serotype 7) (Prokaryotes > Bacteria > Bacilli > Streptococcus)
The steps and any description are KEGG's general ones. This genome's genes are matched to them by orthology.
Class: Metabolism > Amino acid metabolism

## Shikimate pathway, phosphoenolpyruvate + erythrose-4P => chorismate (module M00022, partly present)
(1) Phosphoenolpyruvate + D-Erythrose 4-phosphate => 2-Dehydro-3-deoxy-D-arabino-heptonate 7-phosphate. Phosphoenolpyruvate + D-Erythrose 4-phosphate + H2O <=> 2-Dehydro-3-deoxy-D-arabino-heptonate 7-phosphate + Orthophosphate (R01826, EC 2.5.1.54). Catalysed by 3-deoxy-7-phosphoheptulonate synthase: aroF1 (SSUD9_1407), aroF2 (SSUD9_1408).
(2) 2-Dehydro-3-deoxy-D-arabino-heptonate 7-phosphate => 3-Dehydroquinate. 2-Dehydro-3-deoxy-D-arabino-heptonate 7-phosphate <=> 3-Dehydroquinate + Orthophosphate (R03083, EC 4.2.3.4). Catalysed by 3-dehydroquinate synthase: aroB (SSUD9_1410).
(3) 3-Dehydroquinate <=> 3-Dehydroshikimate. 3-Dehydroquinate <=> 3-Dehydroshikimate + H2O (R03084, EC 4.2.1.10). Catalysed by 3-dehydroquinate dehydratase I: aroD (SSUD9_0725).
(4) 3-Dehydroshikimate <=> Shikimate. Reaction R02413. No gene is listed for this step.
(5) Shikimate => Shikimate 3-phosphate. ATP + Shikimate <=> ADP + Shikimate 3-phosphate (R02412, EC 2.7.1.71). Catalysed by shikimate kinase: aroK (SSUD9_0760), aroK (SSUD9_0765).
(6) Shikimate 3-phosphate <=> 5-O-(1-Carboxyvinyl)-3-phosphoshikimate. Phosphoenolpyruvate + Shikimate 3-phosphate <=> Orthophosphate + 5-O-(1-Carboxyvinyl)-3-phosphoshikimate (R03460, EC 2.5.1.19). Catalysed by 3-phosphoshikimate 1-carboxyvinyltransferase: aroA (SSUD9_0761), aroA (SSUD9_0764).
(7) 5-O-(1-Carboxyvinyl)-3-phosphoshikimate => Chorismate. 5-O-(1-Carboxyvinyl)-3-phosphoshikimate <=> Chorismate + Orthophosphate (R01714, EC 4.2.3.5). Catalysed by chorismate synthase: SSUD9_0726.

## Phenylalanine biosynthesis, chorismate => phenylpyruvate => phenylalanine (module M00024, partly present)
(1) Chorismate <=> Prephenate (R01715, EC 5.4.99.5). Catalysed by chorismate mutase: SSUD9_1527.
(2) Prephenate => Phenylpyruvate. Prephenate <=> Phenylpyruvate + H2O + CO2 (R01373, EC 4.2.1.51). Catalysed by prephenate dehydratase: SSUD9_0759, SSUD9_0766.
(3) Phenylpyruvate <=> L-Phenylalanine. L-Phenylalanine + 2-Oxoglutarate <=> Phenylpyruvate + L-Glutamate (R00694, EC 2.6.1.9). Catalysed by histidinol-phosphate aminotransferase: hisC (SSUD9_0970).

## Tyrosine biosynthesis, chorismate => HPP => tyrosine (module M00025, partly present)
(1) Chorismate <=> Prephenate. Reaction R01715 (SSUD9_1527), as in step 1 of module M00024.
(2) Prephenate <=> 3-(4-Hydroxyphenyl)pyruvate. Prephenate + NAD+ <=> 3-(4-Hydroxyphenyl)pyruvate + CO2 + NADH + H+ (R01728, EC 1.3.1.12). Catalysed by prephenate dehydrogenase: tyrA (SSUD9_0727).
(3) 3-(4-Hydroxyphenyl)pyruvate <=> L-Tyrosine. L-Tyrosine + 2-Oxoglutarate <=> 3-(4-Hydroxyphenyl)pyruvate + L-Glutamate (R00734, EC 2.6.1.9). Catalysed by histidinol-phosphate aminotransferase: hisC.

## Further reactions
- L-Arogenate => L-Phenylalanine. L-Arogenate <=> L-Phenylalanine + H2O + CO2 (R00691, EC 4.2.1.51). Catalysed by prephenate dehydratase: SSUD9_0759, SSUD9_0766.
